One subsystem of P1_B7 (Mvgnu/glyclact), a genome-scale metabolic model of an organism or community that the file does not name: 18 reactions and 22 genes.
The model file names no subsystems; reactions are grouped by the subsystem or pathway that their identifiers have in BiGG, VMH, KEGG or MetaCyc, so a group may be only a fragment of its pathway.

1. Dihydroxy-acid dehydratase (2,3-dihydroxy-3-methylbutanoate), EC 4.2.1.9
   (R)-2,3-Dihydroxy-3-methylbutanoate -> 3-Methyl-2-oxobutanoate + H2O  (cytosol)
   Genes: OAECIDCC_04156

2. 2-isopropylmalate synthase, EC 2.3.3.13
   3-Methyl-2-oxobutanoate + Acetyl-CoA + H2O -> 3-Carboxy-3-hydroxy-4-methylpentanoate + CoA + H+  (cytosol)
   Genes: OAECIDCC_01526

3. 2-isopropylmalate hydratase, EC 4.2.1.33
   2-Isopropylmaleate + H2O <-> 3-Carboxy-3-hydroxy-4-methylpentanoate  (cytosol)
   Genes: OAECIDCC_01528 or (OAECIDCC_01528 and OAECIDCC_01529)

4. Valine transaminase, EC 2.6.1.42, 2.6.1.6
   2-Oxoglutarate + L-Valine <-> 3-Methyl-2-oxobutanoate + L-Glutamate  (cytosol)
   Genes: OAECIDCC_04157

5. Valine-pyruvate aminotransferase, EC 2.6.1.66
   3-Methyl-2-oxobutanoate + L-Alanine <-> Pyruvate + L-Valine  (cytosol)
   Genes: OAECIDCC_00637 or OAECIDCC_04019

6. 2-aceto-2-hydroxybutanoate synthase, EC 2.2.1.6
   2-Oxobutanoate + H+ + Pyruvate -> (S)-2-Aceto-2-hydroxybutanoate + CO2  (cytosol)
   Genes: (OAECIDCC_00765 and OAECIDCC_00766) or (OAECIDCC_01522 and OAECIDCC_01523) or (OAECIDCC_04158 and OAECIDCC_04159)

7. Ketol-acid reductoisomerase (2-Acetolactate), EC 1.1.1.86
   (S)-2-Aceto-2-hydroxybutanoate + H+ + NADPH <-> (R)-2,3-Dihydroxy-3-methylpentanoate + NADP+  (cytosol)
   Genes: OAECIDCC_04152

8. Dihydroxy-acid dehydratase (2,3-dihydroxy-3-methylpentanoate), EC 4.2.1.9
   (R)-2,3-Dihydroxy-3-methylpentanoate -> (S)-3-Methyl-2-oxopentanoate + H2O  (cytosol)
   Genes: OAECIDCC_04156

9. Isoleucine transaminase, EC 2.6.1.42
   2-Oxoglutarate + L-Isoleucine <-> (S)-3-Methyl-2-oxopentanoate + L-Glutamate  (cytosol)
   Genes: OAECIDCC_04157

10. Leucine transaminase (irreversible), EC 2.6.1.42, 2.6.1.6, 2.6.1.67
   4-Methyl-2-oxopentanoate + L-Glutamate -> 2-Oxoglutarate + L-Leucine  (cytosol)
   Genes: OAECIDCC_03378 or OAECIDCC_04157

11. Acetolactate synthase, EC 2.2.1.6
   H+ + 2 Pyruvate -> (S)-2-Acetolactate + CO2  (cytosol)
   Genes: OAECIDCC_04159 or (OAECIDCC_00765 and OAECIDCC_00766) or (OAECIDCC_01522 and OAECIDCC_01523) or (OAECIDCC_04158 and OAECIDCC_04159)

12. Ketol-acid reductoisomerase (2,3-dihydroxy-3-methylbutanoate), EC 1.1.1.383, 1.1.1.86
   (R)-2,3-Dihydroxy-3-methylbutanoate + NADP+ <-> (S)-2-Acetolactate + H+ + NADPH  (cytosol)
   Genes: OAECIDCC_04152

13. 3-isopropylmalate dehydrogenase, EC 1.1.1.85
   3-Carboxy-2-hydroxy-4-methylpentanoate + NAD+ -> 3-Carboxy-4-methyl-2-oxopentanoate + H+ + NADH  (cytosol)
   Genes: OAECIDCC_00291 or OAECIDCC_01527

14. 2-Oxo-4-methyl-3-carboxypentanoate decarboxylation, EC 1.1.1.85
   3-Carboxy-4-methyl-2-oxopentanoate + H+ -> 4-Methyl-2-oxopentanoate + CO2  (cytosol)
   Genes: OAECIDCC_01527 (can also be spontaneous)

15. 3-isopropylmalate dehydratase, EC 4.2.1.33
   3-Carboxy-2-hydroxy-4-methylpentanoate <-> 2-Isopropylmaleate + H2O  (cytosol)
   Genes: OAECIDCC_01528 or (OAECIDCC_01528 and OAECIDCC_01529)

16. Methylmalonate semialdehyde dehydrogenase, EC 1.2.1.27
   2-Methyl-3-oxopropanoate + CoA + NAD+ -> CO2 + NADH + Propanoyl-CoA  (cytosol)

17. L-threonine deaminase, EC 4.3.1.19
   L-Threonine -> 2-Oxobutanoate + Ammonium  (cytosol)
   Genes: OAECIDCC_00276 or OAECIDCC_02557 or OAECIDCC_02738 or OAECIDCC_03190 or OAECIDCC_04155

18. Isoleucine biosynthesi step i
   2-Oxobutanoate + Hydroxy ethyl Thiamin diphosphate -> (S)-2-Aceto-2-hydroxybutanoate + Thiamine diphosphate  (cytosol)
   Genes: OAECIDCC_04159 or (OAECIDCC_00765 and OAECIDCC_00766) or (OAECIDCC_01522 and OAECIDCC_01523)

Genes: OAECIDCC_00765, OAECIDCC_00766, OAECIDCC_01522, OAECIDCC_01523, OAECIDCC_04158, OAECIDCC_04159, OAECIDCC_04156, OAECIDCC_04157, OAECIDCC_00291, OAECIDCC_01527, OAECIDCC_01528, OAECIDCC_01529, OAECIDCC_01526, OAECIDCC_04152, OAECIDCC_03378, OAECIDCC_00276, OAECIDCC_02557, OAECIDCC_02738, OAECIDCC_03190, OAECIDCC_04155, OAECIDCC_00637, OAECIDCC_04019

Subsystem: Valine, leucine, and isoleucine metabolism